# Cardiolipin Biosynthesis CL(8:0/11:0/15:0/16:0) (SMP0667565)

Organism: Rattus norvegicus
Category: Metabolite Pathway / Metabolic
Propagated by homology from SMP0226650

## Description
Cardiolipin (CL) is an important component of the inner mitochondrial membrane where it constitutes about 20% of the total lipid composition. It is essential for the optimal function of numerous enzymes that are involved in mitochondrial energy metabolism (Wikipedia). Cardiolipin biosynthesis occurs mainly in the mitochondria, but there also exists an alternative synthesis route for CDP-diacylglycerol that takes place in the endoplasmic reticulum. This second route may supplement this pathway. All membrane-localized enzymes are coloured dark green in the image. First, dihydroxyacetone phosphate (or glycerone phosphate) from glycolysis is used by the cytosolic enzyme glycerol-3-phosphate dehydrogenase [NAD(+)] to synthesize sn-glycerol 3-phosphate. Second, the mitochondrial outer membrane enzyme glycerol-3-phosphate acyltransferase esterifies an acyl-group to the sn-1 position of sn-glycerol 3-phosphate to form 1-acyl-sn-glycerol 3-phosphate (lysophosphatidic acid or LPA). Third, the enzyme 1-acyl-sn-glycerol-3-phosphate acyltransferase converts LPA into phosphatidic acid (PA or 1,2-diacyl-sn-glycerol 3-phosphate) by esterifying an acyl-group to the sn-2 position of the glycerol backbone. PA is then transferred to the inner mitochondrial membrane to continue cardiolipin synthesis. Fourth, magnesium-dependent phosphatidate cytidylyltransferase catalyzes the conversion of PA into CDP-diacylglycerol. Fifth, CDP-diacylglycerol--glycerol-3-phosphate 3-phosphatidyltransferase synthesizes phosphatidylglycerophosphate (PGP). Sixth, phosphatidylglycerophosphatase and protein-tyrosine phosphatase dephosphorylates PGP to form phosphatidylglycerol (PG). Last, cardiolipin synthase catalyzes the synthesis of cardiolipin by transferring a phosphatidyl group from a second CDP-diacylglycerol to PG. It requires a divalent metal cation cofactor.

## References
PMID 15057822, PMID 22673903, PMID 15489334, PMID 15632090